AGORA2 Escherichia coli N1: Squalene and cholesterol synthesis
Organism: Escherichia coli N1
4 reactions and 7 genes.

1. Diphosphomevalonate Decarboxylase, Cytosol
   (R)-5-Diphosphomevalonate + ATP -> ADP + CO2 + Isopentenyl diphosphate + phosphate  (cytosol)
   Genes: WP_000137657.1
   MetaNetX MNXR68753

2. Isopentenyl-Diphosphate D-Isomerase, EC 5.3.3.2
   Isopentenyl diphosphate <-> Dimethylallyl diphosphate  (cytosol)
   Genes: WP_001192821.1 or ECN1_RS08260
   Rhea 23287; KEGG R01123; MetaNetX MNXR100796

3. (2E,6E)-farnesyl-diphosphate diphosphate-lyase(alpha-farnesene-forming)
   Farnesyl diphosphate <-> alpha-Farnesene + Diphosphate  (cytosol)
   Genes: WP_001491213.1 or ECN1_RS10845

4. Mevalonate Kinase (ATP) Cytosol
   ATP + (R)-mevalonate -> (R)-5-phosphonatomevalonate(3-) + ADP + H+  (cytosol)
   Genes: ECN1_RS10720 or WP_001219321.1
   MetaNetX MNXR3507